One subsystem of SRR9220487.asm1 (Gibbons-Lab/2021_microbiome_course_data), a genome-scale metabolic model of an organism or community that the file does not name: 8 reactions and 6 genes.
The model file names no subsystems; reactions are grouped by the subsystem or pathway that their identifiers have in BiGG, VMH, KEGG or MetaCyc, so a group may be only a fragment of its pathway.

1. Adenosylcobinamide-phosphate synthase, EC 6.3.1.10
   Adenosyl-cobyric acid + 1-Aminopropan-2-ol + ATP -> Adenosyl cobinamide + ADP + H+ + Phosphate  (cytosol)
   Genes: k141_32_121

2. Adenosylcobinamide-phosphate synthase, EC 6.3.1.10
   Adenosyl-cobyric acid + D-1-Aminopropan-2-ol O-phosphate + ATP -> Adenosyl cobinamide phosphate + ADP + H+ + Phosphate  (cytosol)
   Genes: k141_32_121 or k141_32_84

3. Hydroxymethylpyrimidine kinase (CTP)
   4-Amino-5-hydroxymethyl-2-methylpyrimidine + CTP -> 4-Amino-2-methyl-5-phosphomethylpyrimidine + CDP + H+  (cytosol)
   Genes: k141_109_38

4. Hydroxymethylpyrimidine kinase (UTP)
   4-Amino-5-hydroxymethyl-2-methylpyrimidine + UTP -> 4-Amino-2-methyl-5-phosphomethylpyrimidine + H+ + UDP  (cytosol)
   Genes: k141_109_38

5. Hydroxymethylpyrimidine kinase (GTP)
   4-Amino-5-hydroxymethyl-2-methylpyrimidine + GTP -> 4-Amino-2-methyl-5-phosphomethylpyrimidine + GDP + H+  (cytosol)
   Genes: k141_109_38

6. 5,10-methylenetetrahydrofolate reductase (FADH2), EC 1.7.99.5
   FADH2 + H+ + 5,10-Methylenetetrahydrofolate -> 5-Methyltetrahydrofolate + FAD  (cytosol)
   Genes: k141_107_127

7. Phosphopantothenate-cysteine ligase, EC 6.3.2.5
   D-4'-Phosphopantothenate + CTP + L-Cysteine -> N-((R)-4-Phosphopantothenoyl)-L-cysteine + CDP + H+ + Phosphate  (cytosol)
   Genes: k141_124_35

8. Protoporphyrinogen oxidase (anaerobic, menaquinone)
   3 Menaquinone 8 + Protoporphyrinogen IX -> 3 Menaquinol 8 + Protoporphyrin  (cytosol)
   Genes: k141_94_83

Genes: k141_32_121, k141_32_84, k141_109_38, k141_107_127, k141_124_35, k141_94_83

Subsystem: Vitamins and Cofactor Biosynthesis